Organism: Saccharomyces cerevisiae
Category: Metabolic

Description:
The biosynthesis of cardiolipin (CL) begins in the endoplasmic reticulum. Glycerone phosphate interacts with an NADPH resulting in the release of NADP and glycerol 3-phosphate. Glycerol 3-phosphate reacts with glycerol-3-phosphate O-acyltransferase resulting in the release of 1-acyl-sn-glycerol 3-phosphate (lysophosphatidic acid or LysoPA). The resulting compound reacts with an acyl-CoA via lysophosphatidate acyltransferase, resulting in the release of a phosphatidic acid (PA or 1,2-diacyl-sn-glycerol 3-phosphate). Phosphatidic acid is transported to the mitochondrial outer membrane. Once in, it gets transported into the mitochondrial inner membrane. The phosphatidic acid reacts with cytidine triphosphate through a phosphatidate cytidyltransferase resulting in the release of a CDP-diacylglycerol (CDP-DG). The resulting compound reacts with a glycerol 3-phosphate through a CDP-diacylglycerol-glycerol-3-phosphate 3-phosphatidyltransferase resulting in the release of cytidine monophosphate and phosphatidylglycerophosphate (PGP). PGP reacts with phosphatidylglycerophosphatase GEP4 resulting in the release of phosphatidylglycerol (PG). PG reacts with a CDP-DG through a cardiolipin synthase resulting in the release of CL and cytidine monophosphate. Cardiolipin remodelling begins with the removal of an acyl chain to form 1-monolysocardiolipin (1-MLCL) via the lipase Cld1p. This is followed by the enzyme Taz1p transferring an acyl chain from a phospholipid (e.g. phosphatidylcholine) to reform cardiolipin.

Proteins:
Glycerol-3-phosphate O-acyltransferase 2 (GPT2, P36148); Glycerol-3-phosphate O-acyltransferase 1 (SCT1, P32784); acyl-CoA:lyso-phospholipid acyltransferase (ALE1, Q08548); Probable 1-acyl-sn-glycerol-3-phosphate acyltransferase (SLC1, P33333); Lipase 4 (TGL4, P36165); Lysophosphatidic acid:oleoyl-CoA acyltransferase 1 (LOA1, Q06508); Lipase 5 (TGL5, Q12043); CDP-diacylglycerol--glycerol-3-phosphate 3-phosphatidyltransferase (PGS1, P25578); Phosphatidate cytidylyltransferase, mitochondrial (TAM41, P53230); Phosphatidylglycerophosphatase GEP4, mitochondrial (GEP4, P38812); Protein UPS1, mitochondrial (UPS1, Q05776); Mitochondrial distribution and morphology protein 34 (MDM34, P53083); Phosphatidate cytidylyltransferase (CDS1, P38221); Mitochondrial distribution and morphology protein 35 (MDM35, O60200); Maintenance of mitochondrial morphology protein 1 (MMM1, P41800); Mitochondrial distribution and morphology protein 10 (MDM10, P18409); Mitochondrial distribution and morphology protein 12 (MDM12, Q92328); Cardiolipin synthase (CMP-forming) (CRD1, Q07560); lipase Cldp1 (CENPK1137D_3078, N1P9W4); transacylase Taz1p (CENPK1137D_1833, N1NWI7)

Metabolites:
(2E)-Hexadecenoyl-CoA; 1-MLCL(0:0/12:0/12:0/18:1(9Z)); 1-palmitoylglycerol 3-phosphate; 2-MLCL(12:0/12:0/18:1(9Z)/0:0); CDP-DG(12:0/12:0); CDP-DG(18:1(9Z)/28:1(11Z)); CL(12:0/12:0/18:1(9Z)/28:1(11Z)); Coenzyme A; Cytidine monophosphate; Cytidine triphosphate; Glycerol 3-phosphate; Glycerone phosphate; Hydrogen Ion; NADP; NADPH; PA(12:0/12:0); PG(12:0/12:0); PGP(12:0/12:0); Palmityl-CoA; Phosphate; Pyrophosphate; Water

Reactions:
1. Hydrogen Ion + Glycerone phosphate + NADPH => NADP + Glycerol 3-phosphate
2. (2E)-Hexadecenoyl-CoA + Glycerol 3-phosphate => Coenzyme A + 1-palmitoylglycerol 3-phosphate; catalysed by Glycerol-3-phosphate O-acyltransferase (GPT2, SCT1)
3. Palmityl-CoA + 1-palmitoylglycerol 3-phosphate => Coenzyme A + PA(12:0/12:0); catalysed by oleoyl-CoA: lysophosphatidate acyltransferase (LOA1, ALE1, TGL4, SLC1, TGL5)
4. Transport: PA(12:0/12:0) [Endoplasmic Reticulum] => PA(12:0/12:0) [Mitochondrial Outer Membrane]; transporter: ERMES COMPLEX (MMM1, MDM12, MDM10, MDM34)
5. Transport: PA(12:0/12:0) [Mitochondrial Outer Membrane] => PA(12:0/12:0) [Inner Membrane]; transporter: Ups1/Mdm35p heterodimer (UPS1, MDM35)
6. Cytidine triphosphate + Hydrogen Ion + PA(12:0/12:0) => CDP-DG(12:0/12:0) + Pyrophosphate; catalysed by Phosphatidate cytidylyltransferase (CDS1, TAM41); EC 2.7.7.41
7. CDP-DG(12:0/12:0) + Glycerol 3-phosphate => Cytidine monophosphate + PGP(12:0/12:0) + Hydrogen Ion; catalysed by CDP-diacylglycerol--glycerol-3-phosphate 3-phosphatidyltransferase (PGS1); EC 2.7.8.5
8. Water + PGP(12:0/12:0) => PG(12:0/12:0) + Phosphate; catalysed by Phosphatidylglycerophosphatase GEP4, mitochondrial (GEP4); EC 3.1.3.27
9. PG(12:0/12:0) + CDP-DG(18:1(9Z)/28:1(11Z)) => Cytidine monophosphate + Hydrogen Ion + CL(12:0/12:0/18:1(9Z)/28:1(11Z)); catalysed by Cardiolipin synthase (CMP-forming) (CRD1); EC 2.7.8.41
10. CL(12:0/12:0/18:1(9Z)/28:1(11Z)) => CL(12:0/12:0/18:1(9Z)/28:1(11Z)) (the change is not specified)
11. CL(12:0/12:0/18:1(9Z)/28:1(11Z)) => 1-MLCL(0:0/12:0/12:0/18:1(9Z)); catalysed by lipase Cldp1 (CENPK1137D_3078)
12. 1-MLCL(0:0/12:0/12:0/18:1(9Z)) => 2-MLCL(12:0/12:0/18:1(9Z)/0:0)
13. 2-MLCL(12:0/12:0/18:1(9Z)/0:0) => 2-MLCL(12:0/12:0/18:1(9Z)/0:0) (the change is not specified)
14. 2-MLCL(12:0/12:0/18:1(9Z)/0:0) => CL(12:0/12:0/18:1(9Z)/28:1(11Z)); catalysed by transacylase Taz1p (CENPK1137D_1833)

Pathway: Cardiolipin Biosynthesis CL(12:0/12:0/18:1(9Z)/28:1(11Z)) (SMP0005251, PW006049)